modelSCE_EST (edkerk/pcSecYeastSpecies): Reactions with no subsystem (part 114 of 132)
Organism: Saccharomyces cerevisiae S288C
21264 reactions and 874 genes.

19159. YBL040C_Post_translation_PSTA_sec_Ssa1_Ydj1_Snl1_complex
   H2O + ATP + YBL040C_translocate_1 -> H+ + phosphate + ADP + YBL040C_translocate_2  (cytoplasm)

19160. YBL040C_Post_translation_PSTA_sec_SEC61SEC63C_complex
   YBL040C_translocate_2 -> YBL040C_translocate_3  (cytoplasm)

19161. YBL050W_Post_translation_PSTA_sec_RAC_complex
   YBL050W_peptide -> YBL050W_translocate_1  (cytoplasm)

19162. YBL050W_Post_translation_PSTA_sec_Ssa1_Ydj1_Snl1_complex
   H2O + ATP + YBL050W_translocate_1 -> H+ + phosphate + ADP + YBL050W_translocate_2  (cytoplasm)

19163. YBL050W_Post_translation_PSTA_sec_SEC61SEC63C_complex
   YBL050W_translocate_2 -> YBL050W_translocate_3  (cytoplasm)

19164. YBR015C signal peptide recognition (YBR015C_co_translation_TC_sec_SRPC_complex)
   YBR015C_peptide -> YBR015C_translocate_1  (cytoplasm)

19165. YBR015C signal peptide recognition (YBR015C_co_translation_TC_sec_SRC_complex)
   YBR015C_translocate_1 -> YBR015C_translocate_2  (cytoplasm)

19166. Biding of YBR015C-SRPC-SRC to the translocator SEC61C SRCPC and SRC dissociation (YBR015C_co_translation_TC_sec_SEC61C_complex)
   2 H2O + 2 GTP + YBR015C_translocate_2 -> H+ + 2 phosphate + 2 GDP + YBR015C_translocate_3  (cytoplasm)

19167. Biding of YBR015C-SRPC-SRC to the translocator SEC61C alternative SRCPC and SRC dissociation (YBR015C_co_translation_TC_sec_SSH1C_complex)
   2 H2O + 2 GTP + YBR015C_translocate_2 -> H+ + 2 phosphate + 2 GDP + YBR015C_translocate_3  (cytoplasm)

19168. YBR015C_ERNG_NG_OSTC_complex ER N-glycosylation (YBR015C_ERNG_NG_sec_OSTC_complex)
   3 Glucose(3)Mannose(9)GlucoseNAc(2)-PP-dolichol + YBR015C -> 3 dolichyl phosphate + YBR015C_G3M9  (endoplasmic reticulum)

19169. YBR015C_ERNG_FLI_NG_Cwh41p_complex ER Glycan trimming I (YBR015C_ERNG_FLI_NG_sec_Cwh41p_complex)
   3 H2O + YBR015C_G3M9 -> 3 D-glucose + YBR015C_G2M9  (endoplasmic reticulum)

19170. YBR015C_ERNG_FLII_NG_Rot2p_complex ER Glycan trimming II (YBR015C_ERNG_FLII_NG_sec_Rot2p_complex)
   3 H2O + YBR015C_G2M9 -> 3 D-glucose + YBR015C_G1M9  (endoplasmic reticulum)

19171. YBR015C_ERNG_FLIII_NG_Rot2p_complex ER Glycan trimming III (YBR015C_ERNG_FLIII_NG_sec_Rot2p_complex)
   3 H2O + YBR015C_G1M9 -> 3 D-glucose + YBR015C_M9  (endoplasmic reticulum)

19172. YBR015C_ERNG_FLIV_NG_Mns1p_complex ER demanosylation I (YBR015C_ERNG_FLIV_NG_sec_Mns1p_complex)
   3 H2O + YBR015C_M9 -> 3 D-mannose + YBR015C_M8  (endoplasmic reticulum)

19173. YBR015C_M8_COPII_TransM_ERGL1B_sec_Sec12p_Sar1p_Sec23p_Sec24p_Bet1p_Bos1p_complex Pre budding complex forming for soluble proteins (YBR015C_COPII_TransM_ERGL1B_sec_Sec12p_Sar1p_Sec23p_Sec24p_Bet1p_Bos1p_complex)
   H2O + GTP + YBR015C_M8 -> H+ + phosphate + GDP + YBR015C_M8_COP_coated  (endoplasmic reticulum)

19174. YBR015C M9 ERAD misfold sec Kar2p complex (YBR015C_misfold_ERAD_sec_Kar2p_complex)
   15 H2O + 15 ATP + YBR015C_M9 -> 15 H+ + 15 phosphate + 15 ADP + YBR015C_M9_misf  (endoplasmic reticulum)

19175. YBR015C M9 ERAD2B (YBR015C_ERAD2B)
   YBR015C_M9_misf -> YBR015C_M9_misf_G1  (endoplasmic reticulum)

19176. YBR015C_M9_ER demanosylation_s_ERAD3A_sec_Mns1p_complex (YBR015C_ERAD3A_sec_Mns1p_complex)
   3 H2O + YBR015C_M9_misf_G1 -> 3 D-mannose + YBR015C_M9_misf_G2  (endoplasmic reticulum)

19177. YBR015C_M9_ERNG_FL_NG_Htm1p_Pdi1P complex ER demanosylation (YBR015C_ERAD4A_sec_Mnl1p_Pdi1p_complex)
   3 H2O + YBR015C_M9_misf_G2 -> 3 D-mannose + YBR015C_M9_misf_G3  (endoplasmic reticulum)

19178. YBR015C M9 GPImisfoldII (YBR015C_ERAD5B)
   YBR015C_M9_misf_G3 -> YBR015C_M9_misf_G4  (endoplasmic reticulum)

19179. YBR015C_M9_Survaliancecplx formation of misfoled protein_Yos9p_Hrd3p_Hrd1p_Usa1p_Der1p (YBR015C_ERADL_sec_Cue1p_Ubc6p_Ubc7p_Yos9p_Hrd1p_Hrd3p_Der1p_Usa1p_complex)
   YBR015C_M9_misf_G4 -> YBR015C_M9_misf_G5  (endoplasmic reticulum)

19180. YBR015C M9 cycle accumulation (YBR015C_cycle_accumulation)
   YBR015C_M9_misf -> YBR015C_M9_misf2  (endoplasmic reticulum)

19181. YBR015C M9 cycle accumulation sec acc kar2p complex (YBR015C_cycle_accumulation_sec_acc_Kar2p_complex)
   150 H2O + 150 ATP + YBR015C_M9_misf2 -> 150 H+ + 150 phosphate + 150 ADP + YBR015C_M9_misfolding_acc  (endoplasmic reticulum)

19182. YBR102C folding into c (YBR102C_folding_c)
   YBR102C_peptide -> YBR102C_folding  (cytoplasm)

19183. YBR102C Misfolding (YBR102C_misfold_c)
   YBR102C_folding -> YBR102C_misfolding  (cytoplasm)

19184. YBR102C Misfolding (YBR102C_degradation_misfolding_c)
   YBR102C_misfolding -> YBR102C_subunit  (cytoplasm)

19185. r_YBR102C_subunit_degradation
   978 H2O + 978 ATP + YBR102C_subunit -> 978 H+ + 978 phosphate + 46 L-glutamate + 21 L-methionine + 34 L-alanine + 37 L-glutamine + 978 ADP + 53 L-aspartate + 22 L-glycine + 43 L-arginine + 66 L-asparagine + 81 L-serine + 6 L-cysteine + 11 L-histidine + 45 L-isoleucine + 31 L-proline + 38 L-threonine + 4 L-tryptophan + 12 L-tyrosine + 83 L-leucine + 58 L-lysine + 27 L-phenylalanine + 36 L-valine  (cytoplasm)

19186. YBR170C_Post_translation_PSTA_sec_RAC_complex
   YBR170C_peptide -> YBR170C_translocate_1  (cytoplasm)

19187. YBR170C_Post_translation_PSTA_sec_Ssa1_Ydj1_Snl1_complex
   H2O + ATP + YBR170C_translocate_1 -> H+ + phosphate + ADP + YBR170C_translocate_2  (cytoplasm)

19188. YBR170C_Post_translation_PSTA_sec_SEC61SEC63C_complex
   YBR170C_translocate_2 -> YBR170C_translocate_3  (cytoplasm)

19189. YBR171W signal peptide recognition (YBR171W_co_translation_TC_sec_SRPC_complex)
   YBR171W_peptide -> YBR171W_translocate_1  (cytoplasm)

19190. YBR171W signal peptide recognition (YBR171W_co_translation_TC_sec_SRC_complex)
   YBR171W_translocate_1 -> YBR171W_translocate_2  (cytoplasm)

19191. Biding of YBR171W-SRPC-SRC to the translocator SEC61C SRCPC and SRC dissociation (YBR171W_co_translation_TC_sec_SEC61C_complex)
   2 H2O + 2 GTP + YBR171W_translocate_2 -> H+ + 2 phosphate + 2 GDP + YBR171W_translocate_3  (cytoplasm)

19192. Biding of YBR171W-SRPC-SRC to the translocator SEC61C alternative SRCPC and SRC dissociation (YBR171W_co_translation_TC_sec_SSH1C_complex)
   2 H2O + 2 GTP + YBR171W_translocate_2 -> H+ + 2 phosphate + 2 GDP + YBR171W_translocate_3  (cytoplasm)

19193. YBR171W_ERNG_NG_OSTC_complex ER N-glycosylation (YBR171W_ERNG_NG_sec_OSTC_complex)
   2 Glucose(3)Mannose(9)GlucoseNAc(2)-PP-dolichol + YBR171W -> 2 dolichyl phosphate + YBR171W_G3M9  (endoplasmic reticulum)

19194. YBR171W_ERNG_FLI_NG_Cwh41p_complex ER Glycan trimming I (YBR171W_ERNG_FLI_NG_sec_Cwh41p_complex)
   2 H2O + YBR171W_G3M9 -> 2 D-glucose + YBR171W_G2M9  (endoplasmic reticulum)

19195. YBR171W_ERNG_FLII_NG_Rot2p_complex ER Glycan trimming II (YBR171W_ERNG_FLII_NG_sec_Rot2p_complex)
   2 H2O + YBR171W_G2M9 -> 2 D-glucose + YBR171W_G1M9  (endoplasmic reticulum)

19196. YBR171W_ERNG_FLIII_NG_Rot2p_complex ER Glycan trimming III (YBR171W_ERNG_FLIII_NG_sec_Rot2p_complex)
   2 H2O + YBR171W_G1M9 -> 2 D-glucose + YBR171W_M9  (endoplasmic reticulum)

19197. YBR171W_ERNG_FLIV_NG_Mns1p_complex ER demanosylation I (YBR171W_ERNG_FLIV_NG_sec_Mns1p_complex)
   2 H2O + YBR171W_M9 -> 2 D-mannose + YBR171W_M8  (endoplasmic reticulum)

19198. YBR171W_M8_COPII_TransM_ERGL1B_sec_Sec12p_Sar1p_Sec23p_Sec24p_Bet1p_Bos1p_complex Pre budding complex forming for soluble proteins (YBR171W_COPII_TransM_ERGL1B_sec_Sec12p_Sar1p_Sec23p_Sec24p_Bet1p_Bos1p_complex)
   H2O + GTP + YBR171W_M8 -> H+ + phosphate + GDP + YBR171W_M8_COP_coated  (endoplasmic reticulum)

19199. YBR171W M9 ERAD misfold sec Kar2p complex (YBR171W_misfold_ERAD_sec_Kar2p_complex)
   5 H2O + 5 ATP + YBR171W_M9 -> 5 H+ + 5 phosphate + 5 ADP + YBR171W_M9_misf  (endoplasmic reticulum)

19200. YBR171W M9 ERAD2B (YBR171W_ERAD2B)
   YBR171W_M9_misf -> YBR171W_M9_misf_G1  (endoplasmic reticulum)

19201. YBR171W_M9_ER demanosylation_s_ERAD3A_sec_Mns1p_complex (YBR171W_ERAD3A_sec_Mns1p_complex)
   2 H2O + YBR171W_M9_misf_G1 -> 2 D-mannose + YBR171W_M9_misf_G2  (endoplasmic reticulum)

19202. YBR171W_M9_ERNG_FL_NG_Htm1p_Pdi1P complex ER demanosylation (YBR171W_ERAD4A_sec_Mnl1p_Pdi1p_complex)
   2 H2O + YBR171W_M9_misf_G2 -> 2 D-mannose + YBR171W_M9_misf_G3  (endoplasmic reticulum)

19203. YBR171W M9 GPImisfoldII (YBR171W_ERAD5B)
   YBR171W_M9_misf_G3 -> YBR171W_M9_misf_G4  (endoplasmic reticulum)

19204. YBR171W M9 sec Cue1p Ubc6p Ubc7p Hrd1p Hrd3p Der1p complex (YBR171W_ERADM_sec_Cue1p_Ubc6p_Ubc7p_Hrd1p_Hrd3p_Der1p_complex)
   YBR171W_M9_misf_G4 -> YBR171W_M9_misf_G5  (endoplasmic reticulum)

19205. YBR171W M9 ERADM2 sec Cue1p Ubc6p Ubc7p Doa10p complex (YBR171W_ERADM2_sec_Cue1p_Ubc6p_Ubc7p_Doa10p_complex)
   YBR171W_M9_misf_G4 -> YBR171W_M9_misf_G5  (endoplasmic reticulum)

19206. YBR171W M9 cycle accumulation (YBR171W_cycle_accumulation)
   YBR171W_M9_misf -> YBR171W_M9_misf2  (endoplasmic reticulum)

19207. YBR171W M9 cycle accumulation sec acc kar2p complex (YBR171W_cycle_accumulation_sec_acc_Kar2p_complex)
   50 H2O + 50 ATP + YBR171W_M9_misf2 -> 50 H+ + 50 phosphate + 50 ADP + YBR171W_M9_misfolding_acc  (endoplasmic reticulum)

19208. YBR201W signal peptide recognition (YBR201W_co_translation_TC_sec_SRPC_complex)
   YBR201W_peptide -> YBR201W_translocate_1  (cytoplasm)

19209. YBR201W signal peptide recognition (YBR201W_co_translation_TC_sec_SRC_complex)
   YBR201W_translocate_1 -> YBR201W_translocate_2  (cytoplasm)

19210. Biding of YBR201W-SRPC-SRC to the translocator SEC61C SRCPC and SRC dissociation (YBR201W_co_translation_TC_sec_SEC61C_complex)
   2 H2O + 2 GTP + YBR201W_translocate_2 -> H+ + 2 phosphate + 2 GDP + YBR201W_translocate_3  (cytoplasm)

19211. Biding of YBR201W-SRPC-SRC to the translocator SEC61C alternative SRCPC and SRC dissociation (YBR201W_co_translation_TC_sec_SSH1C_complex)
   2 H2O + 2 GTP + YBR201W_translocate_2 -> H+ + 2 phosphate + 2 GDP + YBR201W_translocate_3  (cytoplasm)

19212. YBR254C_Post_translation_PSTA_sec_RAC_complex
   YBR254C_peptide -> YBR254C_translocate_1  (cytoplasm)

19213. YBR254C_Post_translation_PSTA_sec_Ssa1_Ydj1_Snl1_complex
   H2O + ATP + YBR254C_translocate_1 -> H+ + phosphate + ADP + YBR254C_translocate_2  (cytoplasm)

19214. YBR254C_Post_translation_PSTA_sec_SEC61SEC63C_complex
   YBR254C_translocate_2 -> YBR254C_translocate_3  (cytoplasm)

19215. YBR283C_Post_translation_PSTA_sec_RAC_complex
   YBR283C_peptide -> YBR283C_translocate_1  (cytoplasm)

19216. YBR283C_Post_translation_PSTA_sec_Ssa1_Ydj1_Snl1_complex
   H2O + ATP + YBR283C_translocate_1 -> H+ + phosphate + ADP + YBR283C_translocate_2  (cytoplasm)

19217. YBR283C_Post_translation_PSTA_sec_SEC61SEC63C_complex
   YBR283C_translocate_2 -> YBR283C_translocate_3  (cytoplasm)

19218. YBR288C folding into c (YBR288C_folding_c)
   YBR288C_peptide -> YBR288C_folding  (cytoplasm)

19219. YBR288C Misfolding (YBR288C_misfold_c)
   YBR288C_folding -> YBR288C_misfolding  (cytoplasm)

19220. YBR288C Misfolding (YBR288C_degradation_misfolding_c)
   YBR288C_misfolding -> YBR288C_subunit  (cytoplasm)

19221. r_YBR288C_subunit_degradation
   627 H2O + 627 ATP + YBR288C_subunit -> 627 H+ + 627 phosphate + 27 L-glutamate + 8 L-methionine + 15 L-alanine + 25 L-glutamine + 627 ADP + 30 L-aspartate + 27 L-glycine + 17 L-arginine + 33 L-asparagine + 45 L-serine + 7 L-cysteine + 10 L-histidine + 36 L-isoleucine + 15 L-proline + 25 L-threonine + 4 L-tryptophan + 20 L-tyrosine + 50 L-leucine + 35 L-lysine + 22 L-phenylalanine + 33 L-valine  (cytoplasm)

19222. YCL001W_Post_translation_PSTA_sec_RAC_complex
   YCL001W_peptide -> YCL001W_translocate_1  (cytoplasm)

19223. YCL001W_Post_translation_PSTA_sec_Ssa1_Ydj1_Snl1_complex
   H2O + ATP + YCL001W_translocate_1 -> H+ + phosphate + ADP + YCL001W_translocate_2  (cytoplasm)

19224. YCL001W_Post_translation_PSTA_sec_SEC61SEC63C_complex
   YCL001W_translocate_2 -> YCL001W_translocate_3  (cytoplasm)

19225. YCR017C signal peptide recognition (YCR017C_co_translation_TC_sec_SRPC_complex)
   YCR017C_peptide -> YCR017C_translocate_1  (cytoplasm)

19226. YCR017C signal peptide recognition (YCR017C_co_translation_TC_sec_SRC_complex)
   YCR017C_translocate_1 -> YCR017C_translocate_2  (cytoplasm)

19227. Biding of YCR017C-SRPC-SRC to the translocator SEC61C SRCPC and SRC dissociation (YCR017C_co_translation_TC_sec_SEC61C_complex)
   2 H2O + 2 GTP + YCR017C_translocate_2 -> H+ + 2 phosphate + 2 GDP + YCR017C_translocate_3  (cytoplasm)

19228. Biding of YCR017C-SRPC-SRC to the translocator SEC61C alternative SRCPC and SRC dissociation (YCR017C_co_translation_TC_sec_SSH1C_complex)
   2 H2O + 2 GTP + YCR017C_translocate_2 -> H+ + 2 phosphate + 2 GDP + YCR017C_translocate_3  (cytoplasm)

19229. YCR044C signal peptide recognition (YCR044C_co_translation_TC_sec_SRPC_complex)
   YCR044C_peptide -> YCR044C_translocate_1  (cytoplasm)

19230. YCR044C signal peptide recognition (YCR044C_co_translation_TC_sec_SRC_complex)
   YCR044C_translocate_1 -> YCR044C_translocate_2  (cytoplasm)

19231. Biding of YCR044C-SRPC-SRC to the translocator SEC61C SRCPC and SRC dissociation (YCR044C_co_translation_TC_sec_SEC61C_complex)
   2 H2O + 2 GTP + YCR044C_translocate_2 -> H+ + 2 phosphate + 2 GDP + YCR044C_translocate_3  (cytoplasm)

19232. Biding of YCR044C-SRPC-SRC to the translocator SEC61C alternative SRCPC and SRC dissociation (YCR044C_co_translation_TC_sec_SSH1C_complex)
   2 H2O + 2 GTP + YCR044C_translocate_2 -> H+ + 2 phosphate + 2 GDP + YCR044C_translocate_3  (cytoplasm)

19233. YCR067C signal peptide recognition (YCR067C_co_translation_TC_sec_SRPC_complex)
   YCR067C_peptide -> YCR067C_translocate_1  (cytoplasm)

19234. YCR067C signal peptide recognition (YCR067C_co_translation_TC_sec_SRC_complex)
   YCR067C_translocate_1 -> YCR067C_translocate_2  (cytoplasm)

19235. Biding of YCR067C-SRPC-SRC to the translocator SEC61C SRCPC and SRC dissociation (YCR067C_co_translation_TC_sec_SEC61C_complex)
   2 H2O + 2 GTP + YCR067C_translocate_2 -> H+ + 2 phosphate + 2 GDP + YCR067C_translocate_3  (cytoplasm)

19236. Biding of YCR067C-SRPC-SRC to the translocator SEC61C alternative SRCPC and SRC dissociation (YCR067C_co_translation_TC_sec_SSH1C_complex)
   2 H2O + 2 GTP + YCR067C_translocate_2 -> H+ + 2 phosphate + 2 GDP + YCR067C_translocate_3  (cytoplasm)

19237. YCR067C_ERNG_NG_OSTC_complex ER N-glycosylation (YCR067C_ERNG_NG_sec_OSTC_complex)
   3 Glucose(3)Mannose(9)GlucoseNAc(2)-PP-dolichol + YCR067C -> 3 dolichyl phosphate + YCR067C_G3M9  (endoplasmic reticulum)

19238. YCR067C_ERNG_FLI_NG_Cwh41p_complex ER Glycan trimming I (YCR067C_ERNG_FLI_NG_sec_Cwh41p_complex)
   3 H2O + YCR067C_G3M9 -> 3 D-glucose + YCR067C_G2M9  (endoplasmic reticulum)

19239. YCR067C_ERNG_FLII_NG_Rot2p_complex ER Glycan trimming II (YCR067C_ERNG_FLII_NG_sec_Rot2p_complex)
   3 H2O + YCR067C_G2M9 -> 3 D-glucose + YCR067C_G1M9  (endoplasmic reticulum)

19240. YCR067C_ERNG_FLIII_NG_Rot2p_complex ER Glycan trimming III (YCR067C_ERNG_FLIII_NG_sec_Rot2p_complex)
   3 H2O + YCR067C_G1M9 -> 3 D-glucose + YCR067C_M9  (endoplasmic reticulum)

19241. YCR067C_ERNG_FLIV_NG_Mns1p_complex ER demanosylation I (YCR067C_ERNG_FLIV_NG_sec_Mns1p_complex)
   3 H2O + YCR067C_M9 -> 3 D-mannose + YCR067C_M8  (endoplasmic reticulum)

19242. YCR067C_M8_COPII_TransM_ERGL1B_sec_Sec12p_Sar1p_Sec23p_Sec24p_Bet1p_Bos1p_complex Pre budding complex forming for soluble proteins (YCR067C_COPII_TransM_ERGL1B_sec_Sec12p_Sar1p_Sec23p_Sec24p_Bet1p_Bos1p_complex)
   H2O + GTP + YCR067C_M8 -> H+ + phosphate + GDP + YCR067C_M8_COP_coated  (endoplasmic reticulum)

19243. YCR067C M9 ERAD misfold sec Kar2p complex (YCR067C_misfold_ERAD_sec_Kar2p_complex)
   27 H2O + 27 ATP + YCR067C_M9 -> 27 H+ + 27 phosphate + 27 ADP + YCR067C_M9_misf  (endoplasmic reticulum)

19244. YCR067C M9 ERAD2B (YCR067C_ERAD2B)
   YCR067C_M9_misf -> YCR067C_M9_misf_G1  (endoplasmic reticulum)

19245. YCR067C_M9_ER demanosylation_s_ERAD3A_sec_Mns1p_complex (YCR067C_ERAD3A_sec_Mns1p_complex)
   3 H2O + YCR067C_M9_misf_G1 -> 3 D-mannose + YCR067C_M9_misf_G2  (endoplasmic reticulum)

19246. YCR067C_M9_ERNG_FL_NG_Htm1p_Pdi1P complex ER demanosylation (YCR067C_ERAD4A_sec_Mnl1p_Pdi1p_complex)
   3 H2O + YCR067C_M9_misf_G2 -> 3 D-mannose + YCR067C_M9_misf_G3  (endoplasmic reticulum)

19247. YCR067C M9 GPImisfoldII (YCR067C_ERAD5B)
   YCR067C_M9_misf_G3 -> YCR067C_M9_misf_G4  (endoplasmic reticulum)

19248. YCR067C M9 sec Cue1p Ubc6p Ubc7p Hrd1p Hrd3p Der1p complex (YCR067C_ERADM_sec_Cue1p_Ubc6p_Ubc7p_Hrd1p_Hrd3p_Der1p_complex)
   YCR067C_M9_misf_G4 -> YCR067C_M9_misf_G5  (endoplasmic reticulum)

19249. YCR067C M9 ERADM2 sec Cue1p Ubc6p Ubc7p Doa10p complex (YCR067C_ERADM2_sec_Cue1p_Ubc6p_Ubc7p_Doa10p_complex)
   YCR067C_M9_misf_G4 -> YCR067C_M9_misf_G5  (endoplasmic reticulum)

19250. YCR067C M9 cycle accumulation (YCR067C_cycle_accumulation)
   YCR067C_M9_misf -> YCR067C_M9_misf2  (endoplasmic reticulum)

19251. YCR067C M9 cycle accumulation sec acc kar2p complex (YCR067C_cycle_accumulation_sec_acc_Kar2p_complex)
   270 H2O + 270 ATP + YCR067C_M9_misf2 -> 270 H+ + 270 phosphate + 270 ADP + YCR067C_M9_misfolding_acc  (endoplasmic reticulum)

19252. YDL058W folding into c (YDL058W_folding_c)
   YDL058W_peptide -> YDL058W_folding  (cytoplasm)

19253. YDL058W Misfolding (YDL058W_misfold_c)
   YDL058W_folding -> YDL058W_misfolding  (cytoplasm)

19254. YDL058W Misfolding (YDL058W_degradation_misfolding_c)
   YDL058W_misfolding -> YDL058W_subunit  (cytoplasm)

19255. r_YDL058W_subunit_degradation
   2327 H2O + 2327 ATP + YDL058W_subunit -> 2327 H+ + 2327 phosphate + 256 L-glutamate + 27 L-methionine + 85 L-alanine + 89 L-glutamine + 2327 ADP + 112 L-aspartate + 36 L-glycine + 60 L-arginine + 114 L-asparagine + 158 L-serine + 9 L-cysteine + 22 L-histidine + 116 L-isoleucine + 28 L-proline + 100 L-threonine + 7 L-tryptophan + 34 L-tyrosine + 216 L-leucine + 204 L-lysine + 50 L-phenylalanine + 68 L-valine  (cytoplasm)

19256. YDL099W folding into c (YDL099W_folding_c)
   YDL099W_peptide -> YDL099W_folding  (cytoplasm)

19257. YDL099W Misfolding (YDL099W_misfold_c)
   YDL099W_folding -> YDL099W_misfolding  (cytoplasm)

19258. YDL099W Misfolding (YDL099W_degradation_misfolding_c)
   YDL099W_misfolding -> YDL099W_subunit  (cytoplasm)

19259. r_YDL099W_subunit_degradation
   443 H2O + 443 ATP + YDL099W_subunit -> 443 H+ + 443 phosphate + 51 L-glutamate + 8 L-methionine + 20 L-alanine + 22 L-glutamine + 443 ADP + 25 L-aspartate + 15 L-glycine + 9 L-arginine + 33 L-asparagine + 25 L-serine + L-histidine + 14 L-isoleucine + 8 L-proline + 30 L-threonine + 3 L-tryptophan + 19 L-leucine + 37 L-lysine + 6 L-phenylalanine + 16 L-valine  (cytoplasm)

19260. YDL126C_Post_translation_PSTA_sec_RAC_complex
   YDL126C_peptide -> YDL126C_translocate_1  (cytoplasm)

19261. YDL126C_Post_translation_PSTA_sec_Ssa1_Ydj1_Snl1_complex
   H2O + ATP + YDL126C_translocate_1 -> H+ + phosphate + ADP + YDL126C_translocate_2  (cytoplasm)

19262. YDL126C_Post_translation_PSTA_sec_SEC61SEC63C_complex
   YDL126C_translocate_2 -> YDL126C_translocate_3  (cytoplasm)

19263. YDL145C_Post_translation_PSTA_sec_RAC_complex
   YDL145C_peptide -> YDL145C_translocate_1  (cytoplasm)

19264. YDL145C_Post_translation_PSTA_sec_Ssa1_Ydj1_Snl1_complex
   H2O + ATP + YDL145C_translocate_1 -> H+ + phosphate + ADP + YDL145C_translocate_2  (cytoplasm)

19265. YDL145C_Post_translation_PSTA_sec_SEC61SEC63C_complex
   YDL145C_translocate_2 -> YDL145C_translocate_3  (cytoplasm)

19266. YDL192W_Post_translation_PSTA_sec_RAC_complex
   YDL192W_peptide -> YDL192W_translocate_1  (cytoplasm)

19267. YDL192W_Post_translation_PSTA_sec_Ssa1_Ydj1_Snl1_complex
   H2O + ATP + YDL192W_translocate_1 -> H+ + phosphate + ADP + YDL192W_translocate_2  (cytoplasm)

19268. YDL192W_Post_translation_PSTA_sec_SEC61SEC63C_complex
   YDL192W_translocate_2 -> YDL192W_translocate_3  (cytoplasm)

19269. YDL195W folding into c (YDL195W_folding_c)
   YDL195W_peptide -> YDL195W_folding  (cytoplasm)

19270. YDL195W Misfolding (YDL195W_misfold_c)
   YDL195W_folding -> YDL195W_misfolding  (cytoplasm)

19271. YDL195W Misfolding (YDL195W_degradation_misfolding_c)
   YDL195W_misfolding -> YDL195W_subunit  (cytoplasm)

19272. r_YDL195W_subunit_degradation
   1654 H2O + 1654 ATP + YDL195W_subunit -> 1654 H+ + 1654 phosphate + 75 L-glutamate + 21 L-methionine + 107 L-alanine + 57 L-glutamine + 1654 ADP + 59 L-aspartate + 53 L-glycine + 27 L-arginine + 100 L-asparagine + 141 L-serine + 7 L-cysteine + 22 L-histidine + 60 L-isoleucine + 111 L-proline + 94 L-threonine + 19 L-tryptophan + 25 L-tyrosine + 110 L-leucine + 82 L-lysine + 43 L-phenylalanine + 61 L-valine  (cytoplasm)

19273. YDL229W folding into c (YDL229W_folding_c)
   YDL229W_peptide -> YDL229W_folding  (cytoplasm)

19274. YDL229W Misfolding (YDL229W_misfold_c)
   YDL229W_folding -> YDL229W_misfolding  (cytoplasm)

19275. YDL229W Misfolding (YDL229W_degradation_misfolding_c)
   YDL229W_misfolding -> YDL229W_subunit  (cytoplasm)

19276. r_YDL229W_subunit_degradation
   796 H2O + 796 ATP + YDL229W_subunit -> 796 H+ + 796 phosphate + 50 L-glutamate + 11 L-methionine + 62 L-alanine + 24 L-glutamine + 796 ADP + 38 L-aspartate + 42 L-glycine + 29 L-arginine + 22 L-asparagine + 43 L-serine + 3 L-cysteine + 5 L-histidine + 35 L-isoleucine + 20 L-proline + 45 L-threonine + L-tryptophan + 9 L-tyrosine + 51 L-leucine + 47 L-lysine + 26 L-phenylalanine + 51 L-valine  (cytoplasm)

19277. YDL232W signal peptide recognition (YDL232W_co_translation_TC_sec_SRPC_complex)
   YDL232W_peptide -> YDL232W_translocate_1  (cytoplasm)

19278. YDL232W signal peptide recognition (YDL232W_co_translation_TC_sec_SRC_complex)
   YDL232W_translocate_1 -> YDL232W_translocate_2  (cytoplasm)

19279. Biding of YDL232W-SRPC-SRC to the translocator SEC61C SRCPC and SRC dissociation (YDL232W_co_translation_TC_sec_SEC61C_complex)
   2 H2O + 2 GTP + YDL232W_translocate_2 -> H+ + 2 phosphate + 2 GDP + YDL232W_translocate_3  (cytoplasm)

19280. Biding of YDL232W-SRPC-SRC to the translocator SEC61C alternative SRCPC and SRC dissociation (YDL232W_co_translation_TC_sec_SSH1C_complex)
   2 H2O + 2 GTP + YDL232W_translocate_2 -> H+ + 2 phosphate + 2 GDP + YDL232W_translocate_3  (cytoplasm)

19281. YDR057W signal peptide recognition (YDR057W_co_translation_TC_sec_SRPC_complex)
   YDR057W_peptide -> YDR057W_translocate_1  (cytoplasm)

19282. YDR057W signal peptide recognition (YDR057W_co_translation_TC_sec_SRC_complex)
   YDR057W_translocate_1 -> YDR057W_translocate_2  (cytoplasm)

19283. Biding of YDR057W-SRPC-SRC to the translocator SEC61C SRCPC and SRC dissociation (YDR057W_co_translation_TC_sec_SEC61C_complex)
   2 H2O + 2 GTP + YDR057W_translocate_2 -> H+ + 2 phosphate + 2 GDP + YDR057W_translocate_3  (cytoplasm)

19284. Biding of YDR057W-SRPC-SRC to the translocator SEC61C alternative SRCPC and SRC dissociation (YDR057W_co_translation_TC_sec_SSH1C_complex)
   2 H2O + 2 GTP + YDR057W_translocate_2 -> H+ + 2 phosphate + 2 GDP + YDR057W_translocate_3  (cytoplasm)

19285. YDR086C_Post_translation_PSTA_sec_RAC_complex
   YDR086C_peptide -> YDR086C_translocate_1  (cytoplasm)

19286. YDR086C_Post_translation_PSTA_sec_Ssa1_Ydj1_Snl1_complex
   H2O + ATP + YDR086C_translocate_1 -> H+ + phosphate + ADP + YDR086C_translocate_2  (cytoplasm)

19287. YDR086C_Post_translation_PSTA_sec_SEC61SEC63C_complex
   YDR086C_translocate_2 -> YDR086C_translocate_3  (cytoplasm)

19288. YDR166C folding into c (YDR166C_folding_c)
   YDR166C_peptide -> YDR166C_folding  (cytoplasm)

19289. YDR166C Misfolding (YDR166C_misfold_c)
   YDR166C_folding -> YDR166C_misfolding  (cytoplasm)

19290. YDR166C Misfolding (YDR166C_degradation_misfolding_c)
   YDR166C_misfolding -> YDR166C_subunit  (cytoplasm)

19291. r_YDR166C_subunit_degradation
   1262 H2O + 1262 ATP + YDR166C_subunit -> 1262 H+ + 1262 phosphate + 67 L-glutamate + 15 L-methionine + 25 L-alanine + 57 L-glutamine + 1262 ADP + 51 L-aspartate + 32 L-glycine + 33 L-arginine + 91 L-asparagine + 95 L-serine + 14 L-cysteine + 11 L-histidine + 93 L-isoleucine + 27 L-proline + 54 L-threonine + 10 L-tryptophan + 32 L-tyrosine + 109 L-leucine + 72 L-lysine + 52 L-phenylalanine + 32 L-valine  (cytoplasm)

19292. YDR238C_Post_translation_PSTA_sec_RAC_complex
   YDR238C_peptide -> YDR238C_translocate_1  (cytoplasm)

19293. YDR238C_Post_translation_PSTA_sec_Ssa1_Ydj1_Snl1_complex
   H2O + ATP + YDR238C_translocate_1 -> H+ + phosphate + ADP + YDR238C_translocate_2  (cytoplasm)

19294. YDR238C_Post_translation_PSTA_sec_SEC61SEC63C_complex
   YDR238C_translocate_2 -> YDR238C_translocate_3  (cytoplasm)

19295. YDR245W signal peptide recognition (YDR245W_co_translation_TC_sec_SRPC_complex)
   YDR245W_peptide -> YDR245W_translocate_1  (cytoplasm)

19296. YDR245W signal peptide recognition (YDR245W_co_translation_TC_sec_SRC_complex)
   YDR245W_translocate_1 -> YDR245W_translocate_2  (cytoplasm)

19297. Biding of YDR245W-SRPC-SRC to the translocator SEC61C SRCPC and SRC dissociation (YDR245W_co_translation_TC_sec_SEC61C_complex)
   2 H2O + 2 GTP + YDR245W_translocate_2 -> H+ + 2 phosphate + 2 GDP + YDR245W_translocate_3  (cytoplasm)

19298. Biding of YDR245W-SRPC-SRC to the translocator SEC61C alternative SRCPC and SRC dissociation (YDR245W_co_translation_TC_sec_SSH1C_complex)
   2 H2O + 2 GTP + YDR245W_translocate_2 -> H+ + 2 phosphate + 2 GDP + YDR245W_translocate_3  (cytoplasm)

19299. YDR246W_Post_translation_PSTA_sec_RAC_complex
   YDR246W_peptide -> YDR246W_translocate_1  (cytoplasm)

19300. YDR246W_Post_translation_PSTA_sec_Ssa1_Ydj1_Snl1_complex
   H2O + ATP + YDR246W_translocate_1 -> H+ + phosphate + ADP + YDR246W_translocate_2  (cytoplasm)

19301. YDR246W_Post_translation_PSTA_sec_SEC61SEC63C_complex
   YDR246W_translocate_2 -> YDR246W_translocate_3  (cytoplasm)

19302. YDR292C signal peptide recognition (YDR292C_co_translation_TC_sec_SRPC_complex)
   YDR292C_peptide -> YDR292C_translocate_1  (cytoplasm)

19303. YDR292C signal peptide recognition (YDR292C_co_translation_TC_sec_SRC_complex)
   YDR292C_translocate_1 -> YDR292C_translocate_2  (cytoplasm)

19304. Biding of YDR292C-SRPC-SRC to the translocator SEC61C SRCPC and SRC dissociation (YDR292C_co_translation_TC_sec_SEC61C_complex)
   2 H2O + 2 GTP + YDR292C_translocate_2 -> H+ + 2 phosphate + 2 GDP + YDR292C_translocate_3  (cytoplasm)

19305. Biding of YDR292C-SRPC-SRC to the translocator SEC61C alternative SRCPC and SRC dissociation (YDR292C_co_translation_TC_sec_SSH1C_complex)
   2 H2O + 2 GTP + YDR292C_translocate_2 -> H+ + 2 phosphate + 2 GDP + YDR292C_translocate_3  (cytoplasm)

19306. YDR320C folding into c (YDR320C_folding_c)
   YDR320C_peptide -> YDR320C_folding  (cytoplasm)

19307. YDR320C Misfolding (YDR320C_misfold_c)
   YDR320C_folding -> YDR320C_misfolding  (cytoplasm)

19308. YDR320C Misfolding (YDR320C_degradation_misfolding_c)
   YDR320C_misfolding -> YDR320C_subunit  (cytoplasm)

19309. r_YDR320C_subunit_degradation
   868 H2O + 868 ATP + YDR320C_subunit -> 868 H+ + 868 phosphate + 47 L-glutamate + 15 L-methionine + 35 L-alanine + 15 L-glutamine + 868 ADP + 56 L-aspartate + 18 L-glycine + 19 L-arginine + 53 L-asparagine + 80 L-serine + 2 L-cysteine + 9 L-histidine + 43 L-isoleucine + 39 L-proline + 45 L-threonine + 7 L-tryptophan + 15 L-tyrosine + 59 L-leucine + 64 L-lysine + 25 L-phenylalanine + 23 L-valine  (cytoplasm)

19310. YDR331W signal peptide recognition (YDR331W_co_translation_TC_sec_SRPC_complex)
   YDR331W_peptide -> YDR331W_translocate_1  (cytoplasm)

19311. YDR331W signal peptide recognition (YDR331W_co_translation_TC_sec_SRC_complex)
   YDR331W_translocate_1 -> YDR331W_translocate_2  (cytoplasm)

19312. Biding of YDR331W-SRPC-SRC to the translocator SEC61C SRCPC and SRC dissociation (YDR331W_co_translation_TC_sec_SEC61C_complex)
   2 H2O + 2 GTP + YDR331W_translocate_2 -> H+ + 2 phosphate + 2 GDP + YDR331W_translocate_3  (cytoplasm)

19313. Biding of YDR331W-SRPC-SRC to the translocator SEC61C alternative SRCPC and SRC dissociation (YDR331W_co_translation_TC_sec_SSH1C_complex)
   2 H2O + 2 GTP + YDR331W_translocate_2 -> H+ + 2 phosphate + 2 GDP + YDR331W_translocate_3  (cytoplasm)

19314. YDR358W_Post_translation_PSTA_sec_RAC_complex
   YDR358W_peptide -> YDR358W_translocate_1  (cytoplasm)

19315. YDR358W_Post_translation_PSTA_sec_Ssa1_Ydj1_Snl1_complex
   H2O + ATP + YDR358W_translocate_1 -> H+ + phosphate + ADP + YDR358W_translocate_2  (cytoplasm)

19316. YDR358W_Post_translation_PSTA_sec_SEC61SEC63C_complex
   YDR358W_translocate_2 -> YDR358W_translocate_3  (cytoplasm)

19317. YDR434W signal peptide recognition (YDR434W_co_translation_TC_sec_SRPC_complex)
   YDR434W_peptide -> YDR434W_translocate_1  (cytoplasm)

19318. YDR434W signal peptide recognition (YDR434W_co_translation_TC_sec_SRC_complex)
   YDR434W_translocate_1 -> YDR434W_translocate_2  (cytoplasm)

19319. Biding of YDR434W-SRPC-SRC to the translocator SEC61C SRCPC and SRC dissociation (YDR434W_co_translation_TC_sec_SEC61C_complex)
   2 H2O + 2 GTP + YDR434W_translocate_2 -> H+ + 2 phosphate + 2 GDP + YDR434W_translocate_3  (cytoplasm)

19320. Biding of YDR434W-SRPC-SRC to the translocator SEC61C alternative SRCPC and SRC dissociation (YDR434W_co_translation_TC_sec_SSH1C_complex)
   2 H2O + 2 GTP + YDR434W_translocate_2 -> H+ + 2 phosphate + 2 GDP + YDR434W_translocate_3  (cytoplasm)

19321. YDR472W_Post_translation_PSTA_sec_RAC_complex
   YDR472W_peptide -> YDR472W_translocate_1  (cytoplasm)

19322. YDR472W_Post_translation_PSTA_sec_Ssa1_Ydj1_Snl1_complex
   H2O + ATP + YDR472W_translocate_1 -> H+ + phosphate + ADP + YDR472W_translocate_2  (cytoplasm)

19323. YDR472W_Post_translation_PSTA_sec_SEC61SEC63C_complex
   YDR472W_translocate_2 -> YDR472W_translocate_3  (cytoplasm)

19324. YEL002C signal peptide recognition (YEL002C_co_translation_TC_sec_SRPC_complex)
   YEL002C_peptide -> YEL002C_translocate_1  (cytoplasm)

19325. YEL002C signal peptide recognition (YEL002C_co_translation_TC_sec_SRC_complex)
   YEL002C_translocate_1 -> YEL002C_translocate_2  (cytoplasm)

19326. Biding of YEL002C-SRPC-SRC to the translocator SEC61C SRCPC and SRC dissociation (YEL002C_co_translation_TC_sec_SEC61C_complex)
   2 H2O + 2 GTP + YEL002C_translocate_2 -> H+ + 2 phosphate + 2 GDP + YEL002C_translocate_3  (cytoplasm)

19327. Biding of YEL002C-SRPC-SRC to the translocator SEC61C alternative SRCPC and SRC dissociation (YEL002C_co_translation_TC_sec_SSH1C_complex)
   2 H2O + 2 GTP + YEL002C_translocate_2 -> H+ + 2 phosphate + 2 GDP + YEL002C_translocate_3  (cytoplasm)

19328. YEL002C_ERNG_NG_OSTC_complex ER N-glycosylation (YEL002C_ERNG_NG_sec_OSTC_complex)
   2 Glucose(3)Mannose(9)GlucoseNAc(2)-PP-dolichol + YEL002C -> 2 dolichyl phosphate + YEL002C_G3M9  (endoplasmic reticulum)

19329. YEL002C_ERNG_FLI_NG_Cwh41p_complex ER Glycan trimming I (YEL002C_ERNG_FLI_NG_sec_Cwh41p_complex)
   2 H2O + YEL002C_G3M9 -> 2 D-glucose + YEL002C_G2M9  (endoplasmic reticulum)

19330. YEL002C_ERNG_FLII_NG_Rot2p_complex ER Glycan trimming II (YEL002C_ERNG_FLII_NG_sec_Rot2p_complex)
   2 H2O + YEL002C_G2M9 -> 2 D-glucose + YEL002C_G1M9  (endoplasmic reticulum)

19331. YEL002C_ERNG_FLIII_NG_Rot2p_complex ER Glycan trimming III (YEL002C_ERNG_FLIII_NG_sec_Rot2p_complex)
   2 H2O + YEL002C_G1M9 -> 2 D-glucose + YEL002C_M9  (endoplasmic reticulum)

19332. YEL002C_ERNG_FLIV_NG_Mns1p_complex ER demanosylation I (YEL002C_ERNG_FLIV_NG_sec_Mns1p_complex)
   2 H2O + YEL002C_M9 -> 2 D-mannose + YEL002C_M8  (endoplasmic reticulum)

19333. YEL002C_M8_COPII_TransM_ERGL1B_sec_Sec12p_Sar1p_Sec23p_Sec24p_Bet1p_Bos1p_complex Pre budding complex forming for soluble proteins (YEL002C_COPII_TransM_ERGL1B_sec_Sec12p_Sar1p_Sec23p_Sec24p_Bet1p_Bos1p_complex)
   H2O + GTP + YEL002C_M8 -> H+ + phosphate + GDP + YEL002C_M8_COP_coated  (endoplasmic reticulum)

19334. YEL002C M9 ERAD misfold sec Kar2p complex (YEL002C_misfold_ERAD_sec_Kar2p_complex)
   11 H2O + 11 ATP + YEL002C_M9 -> 11 H+ + 11 phosphate + 11 ADP + YEL002C_M9_misf  (endoplasmic reticulum)

19335. YEL002C M9 ERAD2B (YEL002C_ERAD2B)
   YEL002C_M9_misf -> YEL002C_M9_misf_G1  (endoplasmic reticulum)

19336. YEL002C_M9_ER demanosylation_s_ERAD3A_sec_Mns1p_complex (YEL002C_ERAD3A_sec_Mns1p_complex)
   2 H2O + YEL002C_M9_misf_G1 -> 2 D-mannose + YEL002C_M9_misf_G2  (endoplasmic reticulum)

19337. YEL002C_M9_ERNG_FL_NG_Htm1p_Pdi1P complex ER demanosylation (YEL002C_ERAD4A_sec_Mnl1p_Pdi1p_complex)
   2 H2O + YEL002C_M9_misf_G2 -> 2 D-mannose + YEL002C_M9_misf_G3  (endoplasmic reticulum)

19338. YEL002C M9 GPImisfoldII (YEL002C_ERAD5B)
   YEL002C_M9_misf_G3 -> YEL002C_M9_misf_G4  (endoplasmic reticulum)

19339. YEL002C M9 sec Cue1p Ubc6p Ubc7p Hrd1p Hrd3p Der1p complex (YEL002C_ERADM_sec_Cue1p_Ubc6p_Ubc7p_Hrd1p_Hrd3p_Der1p_complex)
   YEL002C_M9_misf_G4 -> YEL002C_M9_misf_G5  (endoplasmic reticulum)

19340. YEL002C M9 ERADM2 sec Cue1p Ubc6p Ubc7p Doa10p complex (YEL002C_ERADM2_sec_Cue1p_Ubc6p_Ubc7p_Doa10p_complex)
   YEL002C_M9_misf_G4 -> YEL002C_M9_misf_G5  (endoplasmic reticulum)

19341. YEL002C M9 cycle accumulation (YEL002C_cycle_accumulation)
   YEL002C_M9_misf -> YEL002C_M9_misf2  (endoplasmic reticulum)

19342. YEL002C M9 cycle accumulation sec acc kar2p complex (YEL002C_cycle_accumulation_sec_acc_Kar2p_complex)
   110 H2O + 110 ATP + YEL002C_M9_misf2 -> 110 H+ + 110 phosphate + 110 ADP + YEL002C_M9_misfolding_acc  (endoplasmic reticulum)

19343. YEL022W folding into c (YEL022W_folding_c)
   YEL022W_peptide -> YEL022W_folding  (cytoplasm)

19344. YEL022W Misfolding (YEL022W_misfold_c)
   YEL022W_folding -> YEL022W_misfolding  (cytoplasm)

19345. YEL022W Misfolding (YEL022W_degradation_misfolding_c)
   YEL022W_misfolding -> YEL022W_subunit  (cytoplasm)

19346. r_YEL022W_subunit_degradation
   1896 H2O + 1896 ATP + YEL022W_subunit -> 1896 H+ + 1896 phosphate + 116 L-glutamate + 23 L-methionine + 60 L-alanine + 51 L-glutamine + 1896 ADP + 95 L-aspartate + 53 L-glycine + 46 L-arginine + 99 L-asparagine + 138 L-serine + 17 L-cysteine + 24 L-histidine + 139 L-isoleucine + 43 L-proline + 91 L-threonine + 8 L-tryptophan + 34 L-tyrosine + 176 L-leucine + 110 L-lysine + 78 L-phenylalanine + 59 L-valine  (cytoplasm)

19347. YEL036C signal peptide recognition (YEL036C_co_translation_TC_sec_SRPC_complex)
   YEL036C_peptide -> YEL036C_translocate_1  (cytoplasm)

19348. YEL036C signal peptide recognition (YEL036C_co_translation_TC_sec_SRC_complex)
   YEL036C_translocate_1 -> YEL036C_translocate_2  (cytoplasm)

19349. Biding of YEL036C-SRPC-SRC to the translocator SEC61C SRCPC and SRC dissociation (YEL036C_co_translation_TC_sec_SEC61C_complex)
   2 H2O + 2 GTP + YEL036C_translocate_2 -> H+ + 2 phosphate + 2 GDP + YEL036C_translocate_3  (cytoplasm)

19350. Biding of YEL036C-SRPC-SRC to the translocator SEC61C alternative SRCPC and SRC dissociation (YEL036C_co_translation_TC_sec_SSH1C_complex)
   2 H2O + 2 GTP + YEL036C_translocate_2 -> H+ + 2 phosphate + 2 GDP + YEL036C_translocate_3  (cytoplasm)

19351. YEL037C folding into c (YEL037C_folding_c)
   YEL037C_peptide -> YEL037C_folding  (cytoplasm)

19352. YEL037C Misfolding (YEL037C_misfold_c)
   YEL037C_folding -> YEL037C_misfolding  (cytoplasm)

19353. YEL037C Misfolding (YEL037C_degradation_misfolding_c)
   YEL037C_misfolding -> YEL037C_subunit  (cytoplasm)

19354. r_YEL037C_subunit_degradation
   517 H2O + 517 ATP + YEL037C_subunit -> 517 H+ + 517 phosphate + 46 L-glutamate + 11 L-methionine + 48 L-alanine + 25 L-glutamine + 517 ADP + 22 L-aspartate + 30 L-glycine + 14 L-arginine + 14 L-asparagine + 29 L-serine + 4 L-cysteine + 2 L-histidine + 15 L-isoleucine + 24 L-proline + 30 L-threonine + 6 L-tyrosine + 29 L-leucine + 15 L-lysine + 11 L-phenylalanine + 24 L-valine  (cytoplasm)

19355. YER001W signal peptide recognition (YER001W_co_translation_TC_sec_SRPC_complex)
   YER001W_peptide -> YER001W_translocate_1  (cytoplasm)

19356. YER001W signal peptide recognition (YER001W_co_translation_TC_sec_SRC_complex)
   YER001W_translocate_1 -> YER001W_translocate_2  (cytoplasm)

19357. Biding of YER001W-SRPC-SRC to the translocator SEC61C SRCPC and SRC dissociation (YER001W_co_translation_TC_sec_SEC61C_complex)
   2 H2O + 2 GTP + YER001W_translocate_2 -> H+ + 2 phosphate + 2 GDP + YER001W_translocate_3  (cytoplasm)

19358. Biding of YER001W-SRPC-SRC to the translocator SEC61C alternative SRCPC and SRC dissociation (YER001W_co_translation_TC_sec_SSH1C_complex)
   2 H2O + 2 GTP + YER001W_translocate_2 -> H+ + 2 phosphate + 2 GDP + YER001W_translocate_3  (cytoplasm)

19359. YER001W_ERNG_NG_OSTC_complex ER N-glycosylation (YER001W_ERNG_NG_sec_OSTC_complex)
   4 Glucose(3)Mannose(9)GlucoseNAc(2)-PP-dolichol + YER001W -> 4 dolichyl phosphate + YER001W_G3M9  (endoplasmic reticulum)

19360. YER001W_ERNG_FLI_NG_Cwh41p_complex ER Glycan trimming I (YER001W_ERNG_FLI_NG_sec_Cwh41p_complex)
   4 H2O + YER001W_G3M9 -> 4 D-glucose + YER001W_G2M9  (endoplasmic reticulum)

19361. YER001W_ERNG_FLII_NG_Rot2p_complex ER Glycan trimming II (YER001W_ERNG_FLII_NG_sec_Rot2p_complex)
   4 H2O + YER001W_G2M9 -> 4 D-glucose + YER001W_G1M9  (endoplasmic reticulum)

19362. YER001W_ERNG_FLIII_NG_Rot2p_complex ER Glycan trimming III (YER001W_ERNG_FLIII_NG_sec_Rot2p_complex)
   4 H2O + YER001W_G1M9 -> 4 D-glucose + YER001W_M9  (endoplasmic reticulum)

19363. YER001W_ERNG_FLIV_NG_Mns1p_complex ER demanosylation I (YER001W_ERNG_FLIV_NG_sec_Mns1p_complex)
   4 H2O + YER001W_M9 -> 4 D-mannose + YER001W_M8  (endoplasmic reticulum)

19364. YER001W_M8_COPII_TransM_ERGL1B_sec_Sec12p_Sar1p_Sec23p_Sec24p_Bet1p_Bos1p_complex Pre budding complex forming for soluble proteins (YER001W_COPII_TransM_ERGL1B_sec_Sec12p_Sar1p_Sec23p_Sec24p_Bet1p_Bos1p_complex)
   H2O + GTP + YER001W_M8 -> H+ + phosphate + GDP + YER001W_M8_COP_coated  (endoplasmic reticulum)

19365. YER001W M9 ERAD misfold sec Kar2p complex (YER001W_misfold_ERAD_sec_Kar2p_complex)
   19 H2O + 19 ATP + YER001W_M9 -> 19 H+ + 19 phosphate + 19 ADP + YER001W_M9_misf  (endoplasmic reticulum)

19366. YER001W M9 ERAD2B (YER001W_ERAD2B)
   YER001W_M9_misf -> YER001W_M9_misf_G1  (endoplasmic reticulum)

19367. YER001W_M9_ER demanosylation_s_ERAD3A_sec_Mns1p_complex (YER001W_ERAD3A_sec_Mns1p_complex)
   4 H2O + YER001W_M9_misf_G1 -> 4 D-mannose + YER001W_M9_misf_G2  (endoplasmic reticulum)

19368. YER001W_M9_ERNG_FL_NG_Htm1p_Pdi1P complex ER demanosylation (YER001W_ERAD4A_sec_Mnl1p_Pdi1p_complex)
   4 H2O + YER001W_M9_misf_G2 -> 4 D-mannose + YER001W_M9_misf_G3  (endoplasmic reticulum)